Polyphosphate metabolism in Komagataella pastoris
Subsystem of Pichia pastoris (DTUBiobuilder-2021/Pheast), a genome-scale metabolic model of Komagataella pastoris. It holds 8 reactions and 8 genes.

reaction | equation | compartment | EC | gene rule | PMID
Glycerone phosphate phosphohydrolase | H2O_H2O + Glycerone phosphate_C3H7O6P → Orthophosphate_H3PO4 + Glycerone_C3H6O3 | vacuole | - | PAS_chr2-2_0084 | -
ATP:polyphosphate phosphotransferase | 5.4 Orthophosphate_H3PO4 + 5.4 ATP_C10H16N5O13P3 → 5.4 ADP_C10H15N5O10P2 + Polyphosphate530 | vacuole | - | PAS_chr1-4_0017 or PAS_chr2-2_0420 or PAS_chr2-1_0668 | - Closed in the default model.
ATP:polyphosphate phosphotransferase | 24.5 Orthophosphate_H3PO4 + 24.5 ATP_C10H16N5O13P3 → 24.5 ADP_C10H15N5O10P2 + Polyphosphate2400 | vacuole | - | PAS_chr1-4_0017 or PAS_chr2-2_0420 or PAS_chr2-1_0668 | - Closed in the default model.
ATP:polyphosphate phosphotransferase | 66.3 Orthophosphate_H3PO4 + 66.3 ATP_C10H16N5O13P3 → 66.3 ADP_C10H15N5O10P2 + Polyphosphate6500 | vacuole | - | PAS_chr1-4_0017 or PAS_chr2-2_0420 or PAS_chr2-1_0668 | - Closed in the default model.
ATP:polyphosphate phosphotransferase | 313 Orthophosphate_H3PO4 + 313 ATP_C10H16N5O13P3 → 313 ADP_C10H15N5O10P2 + Polyphosphate30700 | vacuole | - | PAS_chr1-4_0017 or PAS_chr2-2_0420 or PAS_chr2-1_0668 | - Closed in the default model.
Glycerone phosphate phosphohydrolase | H2O_H2O + Glycerone phosphate_C3H7O6P → Orthophosphate_H3PO4 + Glycerone_C3H6O3 | cytosol | - | PAS_chr2-2_0034 | -
diphosphate phosphohydrolase | H2O_H2O + Diphosphate_P2H4O7 → 2 Orthophosphate_H3PO4 + H+_H | cytosol | - | PAS_chr1-3_0028 or PAS_chr1-3_0070 or PAS_chr2-1_0101 | -
Polyphosphate polyphosphohydrolase | 409.2 H2O_H2O + Polyphosphate_(PHO3)n → 409.2 Orthophosphate_H3PO4 | vacuole | - | PAS_chr1-4_0017 | - Closed in the default model.